Porphyrin and chlorophyll metabolism in Eubacterium plexicaudatum
Subsystem of 97253.0 (lanl/friendlyNets), a genome-scale metabolic model of Eubacterium plexicaudatum. It holds 16 reactions and 18 genes.
The model file names no subsystems; reactions are grouped by the subsystem or pathway that their identifiers have in BiGG, VMH, KEGG or MetaCyc, so a group may be only a fragment of its pathway.

reaction | equation | compartment | EC | gene rule | PMID
rxn00029_c0: 5-aminolevulinate hydro-lyase (adding 5-aminolevulinate and cyclizing; porphobilinogen-forming) | 2 5-Aminolevulinate -> 2 H2O + H+ + Porphobilinogen | cytosol | 4.2.1.24 | KAI4448478.1 | -
rxn00060_c0: porphobilinogen:(4-[2-carboxyethyl]-3-[carboxymethyl]pyrrol-2-yl)methyltransferase (hydrolysing) | 4 Porphobilinogen + H2O -> Hydroxymethylbilane + 4 NH3 | cytosol | 2.5.1.61, 4.3.1.8 | KAI4445555.1 | -
rxn02264_c0: Hydroxymethylbilane hydro-lyase(cyclizing) | Hydroxymethylbilane <-> UroporphyrinogenIII + H2O | cytosol | 4.2.1.75 | KAI4448479.1 or KAI4448481.1 or KAI4448480.1 | -
rxn02774_c0: S-Adenosyl-L-methionine:uroporphyrin-III C-methyltransferase | Precorrin 2 + NAD <-> Sirohydrochlorin + NADH + 2 H+ | cytosol | 1.3.1.76 | KAI4445554.1 | -
rxn02056_c0: S-Adenosyl-L-methionine:uroporphyrin-III C-methyltransferase | Siroheme + 2 H+ <-> Sirohydrochlorin + Fe2+ | cytosol | 4.99.1.4 | KAI4445554.1 | -
rxn04385_c0: L-threonine-O-3-phosphate carboxy-lyase | L-Threonine phosphate + H+ -> (R)-1-Aminopropan-2-yl phosphate + CO2 | cytosol | 4.1.1.81 | KAI4445552.1 | -
rxn01629_c0: (S)-4-Amino-5-oxopentanoate 4,5-aminomutase | 5-Aminolevulinate <-> L-Glutamate1-semialdehyde | cytosol | 5.4.3.8 | KAI4448476.1 or KAI4448477.1 | -
rxn06591_c0: L-glutamate-semialdehyde: NADP+ oxidoreductase(L-glutamyl-tRNA(Glu)-forming) | NADPH + H+ + L-Glutamyl-tRNA-Glu <-> NADP + L-Glutamate1-semialdehyde + tRNA-Glu | cytosol | 1.2.1.70 | KAI4445553.1 | -
rxn06937_c0: L-Glutamate:tRNA(Glu) ligase (AMP-forming) | tRNA-Glu + ATP + L-Glutamate -> L-Glutamyl-tRNA-Glu + PPi + AMP + H+ | cytosol | 6.1.1.17, 6.1.1.24 | KAI4445017.1 or KAI4445016.1 or KAI4444931.1 or KAI4445018.1 or KAI4445019.1 or KAI4444929.1 or KAI4444930.1 or KAI4445017.1 or KAI4445016.1 or KAI4444931.1 or KAI4445018.1 or KAI4445019.1 or KAI4444929.1 or KAI4444930.1 | -
rxn00074_c0: cob(I)alamin:NAD+ oxidoreductase | 2 Cbl + NAD + H+ <-> 2 Vitamin B12r + NADH | cytosol | 1.16.1.4 | KAI4448750.1 | -
rxn05029_c0: ATP:cobinamide Cobeta-adenosyltransferase | ATP + H+ + Cobinamide -> Triphosphate + Adenosyl cobinamide | cytosol | 2.5.1.17 | - | -
rxn03536_c0: Adenosyl cobinamide kinase | Adenosyl cobinamide + ATP -> Adenosyl cobinamide phosphate + ADP + H+ | cytosol | 2.7.1.156 | - | -
rxn03537_c0: Adenosyl cobinamide phosphate guanyltransferase | GTP + Adenosyl cobinamide phosphate -> Adenosylcobinamide-GDP + PPi + H+ | cytosol | 2.7.7.62 | - | -
rxn03538_c0: Adenosylcobalamin 5'-phosphate synthase | alpha-Ribazole + Adenosylcobinamide-GDP -> H+ + GMP + Calomide | cytosol | 2.7.8.26 | - | -
rxn02897_c0: Nicotinate-nucleotide:dimethylbenzimidazole phospho-D-ribosyltransferase | Nicotinate ribonucleotide + Dimethylbenzimidazole -> H+ + Niacin + alpha-Ribazole 5'-phosphate | cytosol | 2.4.2.21 | - | -
rxn03150_c0: alpha-ribazole 5-phosphate phosphatase | alpha-Ribazole 5'-phosphate + H2O -> alpha-Ribazole + Phosphate | cytosol | 3.1.3.73 | - | -

Genes: KAI4445555.1, KAI4448479.1, KAI4448481.1, KAI4448480.1, KAI4445017.1, KAI4445016.1, KAI4444931.1, KAI4445018.1, KAI4445019.1, KAI4444929.1, KAI4444930.1, KAI4448478.1, KAI4445554.1, KAI4445552.1, KAI4448476.1, KAI4448477.1, KAI4448750.1, KAI4445553.1